AGORA2 Acinetobacter baumannii 6013150: Fatty acid synthesis (part 2 of 2)
Organism: Acinetobacter baumannii 6013150
131 reactions and 29 genes.

reaction | equation | compartment | EC | gene rule | PMID
10-methyl-3-hydroxy-dodecanoyl-ACP hydro-lyase | 10-methyl-3-hydroxy-dodecanoyl-ACP → 10-methyl-trans-dodec-2-enoyl-ACP + H2O | cytosol | 4.2.1.59 | - | -
10-methyl-trans-dodec-2-enoyl-ACPNAD+ oxidoreductase (A-specific) | 10-methyl-trans-dodec-2-enoyl-ACP + H+ + NADH → 10-methyl-dodecanoyl-ACP + NAD+ | cytosol | 1.3.1.9 | Acinetobacter_baumannii_6013150__.RAST.CDS.891 | -
4-methyl-pentanoyl-ACPmalonyl-[acyl-carrier-protein] C-acyltransferase (decarboxylating) | 4-methyl-pentanoyl-ACP + H+ + Malonyl-[acyl-carrier protein] → 6-methyl-3-oxo-heptanoyl-ACP + acyl carrier protein + CO2 | cytosol | 2.3.1.41 | unknown gene and Acinetobacter_baumannii_6013150__.RAST.CDS.2265 | -
6-methyl-3-oxo-heptanoyl-ACPNADP+ oxidoreductase | 6-methyl-3-oxo-heptanoyl-ACP + H+ + NADPH ⇌ 6-methyl-3-hydroxy-heptanoyl-ACP + NADP+ | cytosol | 1.1.1.100 | Acinetobacter_baumannii_6013150__.RAST.CDS.2924 or Acinetobacter_baumannii_6013150__.RAST.CDS.2489 or Acinetobacter_baumannii_6013150__.RAST.CDS.3566 or Acinetobacter_baumannii_6013150__.RAST.CDS.3456 or Acinetobacter_baumannii_6013150__.RAST.CDS.1454 or Acinetobacter_baumannii_6013150__.RAST.CDS.633 | -
3-oxoacyl-[acyl-carrier-protein] synthase (n-C6:0) | Butyryl-ACP (n-C4:0ACP) + H+ + Malonyl-[acyl-carrier protein] → 3-Oxohexanoyl-[acyl-carrier protein] + acyl carrier protein + CO2 | cytosol | 2.3.1.41 | (unknown gene and Acinetobacter_baumannii_6013150__.RAST.CDS.2265) or Acinetobacter_baumannii_6013150__.RAST.CDS.3126 | -
3-oxoacyl-[acyl-carrier-protein] reductase (n-C6:0) | 3-Oxohexanoyl-[acyl-carrier protein] + H+ + NADPH ⇌ (R)-3-Hydroxyhexanoyl-[acyl-carrier protein] + NADP+ | cytosol | 1.1.1.100 | Acinetobacter_baumannii_6013150__.RAST.CDS.2489 or Acinetobacter_baumannii_6013150__.RAST.CDS.2924 or Acinetobacter_baumannii_6013150__.RAST.CDS.633 or Acinetobacter_baumannii_6013150__.RAST.CDS.1454 or Acinetobacter_baumannii_6013150__.RAST.CDS.3456 or Acinetobacter_baumannii_6013150__.RAST.CDS.3566 | -
3-hydroxyacyl-[acyl-carrier-protein] dehydratase (n-C6:0) | (R)-3-Hydroxyhexanoyl-[acyl-carrier protein] → H2O + trans-Hex-2-enoyl-[acyl-carrier protein] | cytosol | 4.2.1.59 | - | -
enoyl-[acyl-carrier-protein] reductase (NADH) (n-C6:0) | H+ + NADH + trans-Hex-2-enoyl-[acyl-carrier protein] → Hexanoyl-ACP (n-C6:0ACP) + NAD+ | cytosol | 1.3.1.9 | Acinetobacter_baumannii_6013150__.RAST.CDS.891 | -
3-oxoacyl-[acyl-carrier-protein] synthase (n-C8:0) | H+ + Hexanoyl-ACP (n-C6:0ACP) + Malonyl-[acyl-carrier protein] → 3-Oxooctanoyl-[acyl-carrier protein] + acyl carrier protein + CO2 | cytosol | 2.3.1.41 | (Acinetobacter_baumannii_6013150__.RAST.CDS.2265 and unknown gene) or Acinetobacter_baumannii_6013150__.RAST.CDS.3126 | -
3-oxoacyl-[acyl-carrier-protein] reductase (n-C8:0) | 3-Oxooctanoyl-[acyl-carrier protein] + H+ + NADPH ⇌ (R)-3-Hydroxyoctanoyl-[acyl-carrier protein] + NADP+ | cytosol | 1.1.1.100 | Acinetobacter_baumannii_6013150__.RAST.CDS.2489 or Acinetobacter_baumannii_6013150__.RAST.CDS.2924 or Acinetobacter_baumannii_6013150__.RAST.CDS.3566 or Acinetobacter_baumannii_6013150__.RAST.CDS.3456 or Acinetobacter_baumannii_6013150__.RAST.CDS.633 or Acinetobacter_baumannii_6013150__.RAST.CDS.1454 | -
3-hydroxyacyl-[acyl-carrier-protein] dehydratase (n-C8:0) | (R)-3-Hydroxyoctanoyl-[acyl-carrier protein] → H2O + trans-Oct-2-enoyl-[acyl-carrier protein] | cytosol | 4.2.1.59 | - | -
enoyl-[acyl-carrier-protein] reductase (NADH) (n-C8:0) | H+ + NADH + trans-Oct-2-enoyl-[acyl-carrier protein] → NAD+ + Octanoyl-ACP (n-C8:0ACP) | cytosol | 1.3.1.9 | Acinetobacter_baumannii_6013150__.RAST.CDS.891 | -
6-methyl-heptanoyl-ACPmalonyl-[acyl-carrier-protein] C-acyltransferase (decarboxylating) | 6-methyl-heptanoyl-ACP + H+ + Malonyl-[acyl-carrier protein] → 8-methyl-3-oxo-nonanoyl-ACP + acyl carrier protein + CO2 | cytosol | 2.3.1.41 | unknown gene and Acinetobacter_baumannii_6013150__.RAST.CDS.2265 | -
8-methyl-3-oxo-nonanoyl-ACPNADP+ oxidoreductase | 8-methyl-3-oxo-nonanoyl-ACP + H+ + NADPH ⇌ 8-methyl-3-hydroxy-nonanoyl-ACP + NADP+ | cytosol | 1.1.1.100 | Acinetobacter_baumannii_6013150__.RAST.CDS.633 or Acinetobacter_baumannii_6013150__.RAST.CDS.1454 or Acinetobacter_baumannii_6013150__.RAST.CDS.3456 or Acinetobacter_baumannii_6013150__.RAST.CDS.3566 or Acinetobacter_baumannii_6013150__.RAST.CDS.2489 or Acinetobacter_baumannii_6013150__.RAST.CDS.2924 | -
8-methyl-nonanoyl-ACPmalonyl-[acyl-carrier-protein] C-acyltransferase (decarboxylating) | 8-methyl-nonanoyl-ACP + H+ + Malonyl-[acyl-carrier protein] → 10-methyl-3-oxo-undecanoyl-ACP + acyl carrier protein + CO2 | cytosol | 2.3.1.41 | unknown gene and Acinetobacter_baumannii_6013150__.RAST.CDS.2265 | -
10-methyl-3-oxo-undecanoyl-ACPNADP+ oxidoreductase | 10-methyl-3-oxo-undecanoyl-ACP + H+ + NADPH ⇌ 10-methyl-3-hydroxy-undecanoyl-ACP + NADP+ | cytosol | 1.1.1.100 | Acinetobacter_baumannii_6013150__.RAST.CDS.633 or Acinetobacter_baumannii_6013150__.RAST.CDS.1454 or Acinetobacter_baumannii_6013150__.RAST.CDS.3566 or Acinetobacter_baumannii_6013150__.RAST.CDS.3456 or Acinetobacter_baumannii_6013150__.RAST.CDS.2489 or Acinetobacter_baumannii_6013150__.RAST.CDS.2924 | -
beta-ketoacyl-ACP synthase | Acetyl-ACP + H+ + Malonyl-[acyl-carrier protein] → acyl carrier protein + Acetoacetyl-ACP + CO2 | cytosol | 2.3.1.41 | (unknown gene and Acinetobacter_baumannii_6013150__.RAST.CDS.2265) or Acinetobacter_baumannii_6013150__.RAST.CDS.3126 | -
3-oxoacyl-[acyl-carrier-protein] reductase (n-C4:0) | Acetoacetyl-ACP + H+ + NADPH ⇌ (3R)-3-Hydroxyacyl-[acyl-carrier protein] + NADP+ | cytosol | 1.1.1.100 | Acinetobacter_baumannii_6013150__.RAST.CDS.633 or Acinetobacter_baumannii_6013150__.RAST.CDS.1454 or Acinetobacter_baumannii_6013150__.RAST.CDS.3456 or Acinetobacter_baumannii_6013150__.RAST.CDS.3566 or Acinetobacter_baumannii_6013150__.RAST.CDS.2489 or Acinetobacter_baumannii_6013150__.RAST.CDS.2924 | -
3-hydroxyacyl-[acyl-carrier-protein] dehydratase (n-C4:0) | (3R)-3-Hydroxyacyl-[acyl-carrier protein] → But-2-enoyl-[acyl-carrier protein] + H2O | cytosol | 4.2.1.59 | - | -
enoyl-[acyl-carrier-protein] reductase (NADH) (n-C4:0) | But-2-enoyl-[acyl-carrier protein] + H+ + NADH → Butyryl-ACP (n-C4:0ACP) + NAD+ | cytosol | 1.3.1.9 | Acinetobacter_baumannii_6013150__.RAST.CDS.891 | -
12-methyl-trans-tridec-2-enoyl-ACPNAD+ oxidoreductase (A-specific) | 12-methyl-trans-tridec-2-enoyl-ACP + H+ + NADH → 12-methyl-tridecanoyl-ACP + NAD+ | cytosol | 1.3.1.9 | Acinetobacter_baumannii_6013150__.RAST.CDS.891 | -
14-methyl-trans-pentadec-2-enoyl-ACPNAD+ oxidoreductase (A-specific) | 14-methyl-trans-pentadec-2-enoyl-ACP + H+ + NADH → 14-methyl-pentadecanoyl-ACP + NAD+ | cytosol | 1.3.1.9 | Acinetobacter_baumannii_6013150__.RAST.CDS.891 | -
enoyl-[acyl-carrier-protein] reductase (NADH) (n-C16:0) | H+ + NADH + trans-Hexadec-2-enoyl-[acyl-carrier protein] → NAD+ + Palmitoyl-ACP (n-C16:0ACP) | cytosol | 1.3.1.9 | Acinetobacter_baumannii_6013150__.RAST.CDS.891 | -
4-methyl-trans-pent-2-enoyl-ACPNAD+ oxidoreductase (A-specific) | 4-methyl-trans-pent-2-enoyl-ACP + H+ + NADH → 4-methyl-pentanoyl-ACP + NAD+ | cytosol | 1.3.1.9 | Acinetobacter_baumannii_6013150__.RAST.CDS.891 | -
6-methyl-trans-hept-2-enoyl-ACPNAD+ oxidoreductase (A-specific) | 6-methyl-trans-hept-2-enoyl-ACP + H+ + NADH → 6-methyl-heptanoyl-ACP + NAD+ | cytosol | 1.3.1.9 | Acinetobacter_baumannii_6013150__.RAST.CDS.891 | -
8-methyl-trans-non-2-enoyl-ACPNAD+ oxidoreductase (A-specific) | 8-methyl-trans-non-2-enoyl-ACP + H+ + NADH → 8-methyl-nonanoyl-ACP + NAD+ | cytosol | 1.3.1.9 | Acinetobacter_baumannii_6013150__.RAST.CDS.891 | -
3-hydroxyacyl-CoA dehydratase (3-hydroxyisobutyryl-CoA) | 2-Methylprop-2-enoyl-CoA + H2O → (S)-3-Hydroxyisobutyryl-CoA | cytosol | 4.2.1.17 | Acinetobacter_baumannii_6013150__.RAST.CDS.1401 or Acinetobacter_baumannii_6013150__.RAST.CDS.2937 or Acinetobacter_baumannii_6013150__.RAST.CDS.2862 or Acinetobacter_baumannii_6013150__.RAST.CDS.2380 or Acinetobacter_baumannii_6013150__.RAST.CDS.3851 or Acinetobacter_baumannii_6013150__.RAST.CDS.748 | -
2-Methylprop-2-enoyl-CoA (2-Methylbut-2-enoyl-CoA) | 2-methylcrotonoyl-CoA(4-) + H2O ⇌ (2S,3S)-3-hydroxy-2-methylbutanoyl-CoA(4-) | cytosol | 4.2.1.17 | (Acinetobacter_baumannii_6013150__.RAST.CDS.2380 or Acinetobacter_baumannii_6013150__.RAST.CDS.2862 or Acinetobacter_baumannii_6013150__.RAST.CDS.2937 or Acinetobacter_baumannii_6013150__.RAST.CDS.1401 or Acinetobacter_baumannii_6013150__.RAST.CDS.748 or Acinetobacter_baumannii_6013150__.RAST.CDS.3851) or Acinetobacter_baumannii_6013150__.RAST.CDS.1608 | -
3-hydroxyacyl-CoA dehydrogenase (2-Methylacetoacetyl-CoA) | (2S,3S)-3-hydroxy-2-methylbutanoyl-CoA(4-) + NAD+ ⇌ 2-methylacetoacetyl-CoA(4-) + H+ + NADH | cytosol | 1.1.1.35 | (Acinetobacter_baumannii_6013150__.RAST.CDS.517 or Acinetobacter_baumannii_6013150__.RAST.CDS.1608 or Acinetobacter_baumannii_6013150__.RAST.CDS.2683 or Acinetobacter_baumannii_6013150__.RAST.CDS.2862 or Acinetobacter_baumannii_6013150__.RAST.CDS.1406) and Acinetobacter_baumannii_6013150__.RAST.CDS.1608 | -
Fatty-Acid- Coenzyme A Ligase (Tetradecanoate) | ATP + CoA + tetradecanoate (n-C14:0) → AMP + Diphosphate + Tetradecanoyl-CoA (n-C14:0CoA) | cytosol | 6.2.1.3 | Acinetobacter_baumannii_6013150__.RAST.CDS.1426 or Acinetobacter_baumannii_6013150__.RAST.CDS.711 or Acinetobacter_baumannii_6013150__.RAST.CDS.2009 | -
C160 Fatty Acid Activation | ATP + CoA + Hexadecanoate (n-C16:0) → AMP + Palmitoyl-CoA (n-C16:0CoA) + Diphosphate | cytosol | 6.2.1.3 | Acinetobacter_baumannii_6013150__.RAST.CDS.1426 or Acinetobacter_baumannii_6013150__.RAST.CDS.711 or Acinetobacter_baumannii_6013150__.RAST.CDS.2009 | -
Fatty-Acid- Coenzyme A Ligase (Hexadecenoate) | ATP + CoA + Hexadecenoate (n-C16:1) ⇌ AMP + Hexadecenoyl-CoA (n-C16:1CoA) + Diphosphate | cytosol | - | Acinetobacter_baumannii_6013150__.RAST.CDS.1426 or Acinetobacter_baumannii_6013150__.RAST.CDS.711 or Acinetobacter_baumannii_6013150__.RAST.CDS.2009 | -
C180 Fatty Acid Activation | ATP + CoA + octadecanoate (n-C18:0) → AMP + Diphosphate + Stearoyl-CoA (n-C18:0CoA) | cytosol | 6.2.1.3 | Acinetobacter_baumannii_6013150__.RAST.CDS.2009 or Acinetobacter_baumannii_6013150__.RAST.CDS.1426 or Acinetobacter_baumannii_6013150__.RAST.CDS.711 | -
C181 Fatty Acid Activation | ATP + CoA + octadecenoate (n-C18:1) → AMP + Octadecenoyl-CoA (n-C18:1CoA) + Diphosphate | cytosol | 6.2.1.3 | Acinetobacter_baumannii_6013150__.RAST.CDS.2009 or Acinetobacter_baumannii_6013150__.RAST.CDS.711 or Acinetobacter_baumannii_6013150__.RAST.CDS.1426 | -
fatty-acid--CoA ligase (ANTEISO15) | ATP + CoA + Fatty acid (Anteiso-C15:0) ⇌ fa4coa,Anteiso-C15:0 CoA Anteisopentadecanoyl-CoA + AMP + Diphosphate | cytosol | 6.2.1.3 | Acinetobacter_baumannii_6013150__.RAST.CDS.2009 or Acinetobacter_baumannii_6013150__.RAST.CDS.711 or Acinetobacter_baumannii_6013150__.RAST.CDS.1426 | -
fatty-acid--CoA ligase (ANTEISO17) | ATP + CoA + Fatty acid (Anteiso-C17:0) ⇌ fa12coa,Anteiso-C17:0 CoA Anteisoheptadecanoyl-CoA + AMP + Diphosphate | cytosol | 6.2.1.3 | Acinetobacter_baumannii_6013150__.RAST.CDS.711 or Acinetobacter_baumannii_6013150__.RAST.CDS.1426 or Acinetobacter_baumannii_6013150__.RAST.CDS.2009 | -
fatty-acid--CoA ligase (ISO14) | ATP + CoA + Fatty acid (Iso-C14:0) ⇌ AMP + fa1coa,Iso-C14:0 CoA Isotetradecanoyl-CoA + Diphosphate | cytosol | 6.2.1.3 | Acinetobacter_baumannii_6013150__.RAST.CDS.711 or Acinetobacter_baumannii_6013150__.RAST.CDS.1426 or Acinetobacter_baumannii_6013150__.RAST.CDS.2009 | -
fatty-acid--CoA ligase (ISO15) | ATP + CoA + Fatty acid (Iso-C15:0) ⇌ AMP + fa3coa,Iso-C15:0 CoA Isopentadecanoyl-CoA + Diphosphate | cytosol | 6.2.1.3 | Acinetobacter_baumannii_6013150__.RAST.CDS.2009 or Acinetobacter_baumannii_6013150__.RAST.CDS.1426 or Acinetobacter_baumannii_6013150__.RAST.CDS.711 | -
fatty-acid--CoA ligase (ISO16) | ATP + CoA + Fatty acid (iso-C16:0) ⇌ AMP + fa6coa,Iso-C16:0 CoA Isohexadecanoyl-CoA + Diphosphate | cytosol | 6.2.1.3 | Acinetobacter_baumannii_6013150__.RAST.CDS.711 or Acinetobacter_baumannii_6013150__.RAST.CDS.1426 or Acinetobacter_baumannii_6013150__.RAST.CDS.2009 | -
fatty-acid--CoA ligase (ISO17) | ATP + CoA + Fatty acid (Iso-C17:0) ⇌ AMP + fa11coa, Iso-C17:0 CoA Isoheptadecanoyl-CoA + Diphosphate | cytosol | 6.2.1.3 | Acinetobacter_baumannii_6013150__.RAST.CDS.2009 or Acinetobacter_baumannii_6013150__.RAST.CDS.1426 or Acinetobacter_baumannii_6013150__.RAST.CDS.711 | -
3-hydroxyacyl-CoA dehydrogenase (acetoacetyl-CoA) | Acetoacetyl-CoA + H+ + NADH ⇌ (S)-3-hydroxybutanoyl-CoA(4-) + NAD+ | cytosol | 1.1.1.35 | Acinetobacter_baumannii_6013150__.RAST.CDS.1608 and (Acinetobacter_baumannii_6013150__.RAST.CDS.2862 or Acinetobacter_baumannii_6013150__.RAST.CDS.2683 or Acinetobacter_baumannii_6013150__.RAST.CDS.1608 or Acinetobacter_baumannii_6013150__.RAST.CDS.517 or Acinetobacter_baumannii_6013150__.RAST.CDS.1406) | -
3-hydroxyacyl-CoA dehydratase (3-hydroxybutanoyl-CoA) | (S)-3-hydroxybutanoyl-CoA(4-) ⇌ crotonoyl-CoA(4-) + H2O | cytosol | 4.2.1.17 | Acinetobacter_baumannii_6013150__.RAST.CDS.3851 or Acinetobacter_baumannii_6013150__.RAST.CDS.748 or Acinetobacter_baumannii_6013150__.RAST.CDS.2862 or Acinetobacter_baumannii_6013150__.RAST.CDS.2380 or Acinetobacter_baumannii_6013150__.RAST.CDS.1401 or Acinetobacter_baumannii_6013150__.RAST.CDS.2937 | -
3-hydroxyacyl-CoA dehydrogenase (3-oxohexanoyl-CoA) | 3-Oxohexanoyl-CoA + H+ + NADH ⇌ (S)-3-Hydroxyhexanoyl-CoA + NAD+ | cytosol | 1.1.1.35 | (Acinetobacter_baumannii_6013150__.RAST.CDS.2862 or Acinetobacter_baumannii_6013150__.RAST.CDS.2683 or Acinetobacter_baumannii_6013150__.RAST.CDS.517 or Acinetobacter_baumannii_6013150__.RAST.CDS.1608 or Acinetobacter_baumannii_6013150__.RAST.CDS.1406) and Acinetobacter_baumannii_6013150__.RAST.CDS.1608 | -
3-hydroxyacyl-CoA dehydrogenase (3-oxooctanoyl-CoA) | 3-Oxooctanoyl-CoA + H+ + NADH ⇌ (S)-3-Hydroxyoctanoyl-CoA + NAD+ | cytosol | 1.1.1.35 | (Acinetobacter_baumannii_6013150__.RAST.CDS.2683 or Acinetobacter_baumannii_6013150__.RAST.CDS.2862 or Acinetobacter_baumannii_6013150__.RAST.CDS.517 or Acinetobacter_baumannii_6013150__.RAST.CDS.1608 or Acinetobacter_baumannii_6013150__.RAST.CDS.1406) and Acinetobacter_baumannii_6013150__.RAST.CDS.1608 | -
3-hydroxyacyl-CoA dehydratase (3-hydroxyoctanoyl-CoA) | (S)-3-Hydroxyoctanoyl-CoA ⇌ H2O + trans-Oct-2-enoyl-CoA | cytosol | 4.2.1.17 | Acinetobacter_baumannii_6013150__.RAST.CDS.2937 or Acinetobacter_baumannii_6013150__.RAST.CDS.1401 or Acinetobacter_baumannii_6013150__.RAST.CDS.2380 or Acinetobacter_baumannii_6013150__.RAST.CDS.2862 or Acinetobacter_baumannii_6013150__.RAST.CDS.748 or Acinetobacter_baumannii_6013150__.RAST.CDS.3851 | -
acyl-CoA dehydrogenase (octanoyl-CoA), reversed | H+ + NADH + trans-Oct-2-enoyl-CoA → NAD+ + Octanoyl-CoA (n-C8:0CoA) | cytosol | 1.3.8.7, 1.3.8.8 | Acinetobacter_baumannii_6013150__.RAST.CDS.1069 or Acinetobacter_baumannii_6013150__.RAST.CDS.2100 or Acinetobacter_baumannii_6013150__.RAST.CDS.275 or Acinetobacter_baumannii_6013150__.RAST.CDS.330 or Acinetobacter_baumannii_6013150__.RAST.CDS.3007 or Acinetobacter_baumannii_6013150__.RAST.CDS.2151 or Acinetobacter_baumannii_6013150__.RAST.CDS.3710 | -
3-hydroxyacyl-CoA dehydrogenase (3-oxodecanoyl-CoA) | 3-Oxodecanoyl-CoA + H+ + NADH ⇌ (S)-3-Hydroxydecanoyl-CoA + NAD+ | cytosol | 1.1.1.35 | Acinetobacter_baumannii_6013150__.RAST.CDS.1608 and (Acinetobacter_baumannii_6013150__.RAST.CDS.1406 or Acinetobacter_baumannii_6013150__.RAST.CDS.1608 or Acinetobacter_baumannii_6013150__.RAST.CDS.517 or Acinetobacter_baumannii_6013150__.RAST.CDS.2862 or Acinetobacter_baumannii_6013150__.RAST.CDS.2683) | -
3-hydroxyacyl-CoA dehydratase (3-hydroxydecanoyl-CoA) | (S)-3-Hydroxydecanoyl-CoA ⇌ trans-Dec-2-enoyl-CoA + H2O | cytosol | 4.2.1.17 | Acinetobacter_baumannii_6013150__.RAST.CDS.3851 or Acinetobacter_baumannii_6013150__.RAST.CDS.748 or Acinetobacter_baumannii_6013150__.RAST.CDS.1401 or Acinetobacter_baumannii_6013150__.RAST.CDS.2937 or Acinetobacter_baumannii_6013150__.RAST.CDS.2862 or Acinetobacter_baumannii_6013150__.RAST.CDS.2380 | -
acyl-CoA dehydrogenase (decanoyl-CoA), reversed | trans-Dec-2-enoyl-CoA + H+ + NADH → Decanoyl-CoA (n-C10:0CoA) + NAD+ | cytosol | 1.3.8.7, 1.3.8.8 | Acinetobacter_baumannii_6013150__.RAST.CDS.3007 or Acinetobacter_baumannii_6013150__.RAST.CDS.330 or Acinetobacter_baumannii_6013150__.RAST.CDS.275 or Acinetobacter_baumannii_6013150__.RAST.CDS.2100 or Acinetobacter_baumannii_6013150__.RAST.CDS.1069 or Acinetobacter_baumannii_6013150__.RAST.CDS.3710 or Acinetobacter_baumannii_6013150__.RAST.CDS.2151 | -
3-hydroxyacyl-CoA dehydrogenase (3-oxododecanoyl-CoA) | 3-Oxododecanoyl-CoA + H+ + NADH ⇌ (S)-3-Hydroxydodecanoyl-CoA + NAD+ | cytosol | 1.1.1.35 | Acinetobacter_baumannii_6013150__.RAST.CDS.1608 and (Acinetobacter_baumannii_6013150__.RAST.CDS.1406 or Acinetobacter_baumannii_6013150__.RAST.CDS.517 or Acinetobacter_baumannii_6013150__.RAST.CDS.1608 or Acinetobacter_baumannii_6013150__.RAST.CDS.2683 or Acinetobacter_baumannii_6013150__.RAST.CDS.2862) | -
3-hydroxyacyl-CoA dehydratase (3-hydroxydodecanoyl-CoA) | (S)-3-Hydroxydodecanoyl-CoA ⇌ trans-Dodec-2-enoyl-CoA + H2O | cytosol | 4.2.1.17 | Acinetobacter_baumannii_6013150__.RAST.CDS.3851 or Acinetobacter_baumannii_6013150__.RAST.CDS.748 or Acinetobacter_baumannii_6013150__.RAST.CDS.1401 or Acinetobacter_baumannii_6013150__.RAST.CDS.2937 or Acinetobacter_baumannii_6013150__.RAST.CDS.2862 or Acinetobacter_baumannii_6013150__.RAST.CDS.2380 | -
acyl-CoA dehydrogenase (dodecanoyl-CoA), reversed | trans-Dodec-2-enoyl-CoA + H+ + NADH → Dodecanoyl-CoA (n-C12:0CoA) + NAD+ | cytosol | 1.3.8.7, 1.3.8.8 | Acinetobacter_baumannii_6013150__.RAST.CDS.2151 or Acinetobacter_baumannii_6013150__.RAST.CDS.3710 or Acinetobacter_baumannii_6013150__.RAST.CDS.2100 or Acinetobacter_baumannii_6013150__.RAST.CDS.1069 or Acinetobacter_baumannii_6013150__.RAST.CDS.330 or Acinetobacter_baumannii_6013150__.RAST.CDS.275 or Acinetobacter_baumannii_6013150__.RAST.CDS.3007 | -
3-hydroxyacyl-CoA dehydrogenase (3-oxotetradecanoyl-CoA) | 3-Oxotetradecanoyl-CoA + H+ + NADH ⇌ (S)-3-Hydroxytetradecanoyl-CoA + NAD+ | cytosol | 1.1.1.35 | (Acinetobacter_baumannii_6013150__.RAST.CDS.517 or Acinetobacter_baumannii_6013150__.RAST.CDS.1608 or Acinetobacter_baumannii_6013150__.RAST.CDS.2683 or Acinetobacter_baumannii_6013150__.RAST.CDS.2862 or Acinetobacter_baumannii_6013150__.RAST.CDS.1406) and Acinetobacter_baumannii_6013150__.RAST.CDS.1608 | -
3-hydroxyacyl-CoA dehydratase (3-hydroxytetradecanoyl-CoA) | (S)-3-Hydroxytetradecanoyl-CoA ⇌ H2O + trans-Tetradec-2-enoyl-CoA | cytosol | 4.2.1.17 | Acinetobacter_baumannii_6013150__.RAST.CDS.3851 or Acinetobacter_baumannii_6013150__.RAST.CDS.748 or Acinetobacter_baumannii_6013150__.RAST.CDS.1401 or Acinetobacter_baumannii_6013150__.RAST.CDS.2937 or Acinetobacter_baumannii_6013150__.RAST.CDS.2862 or Acinetobacter_baumannii_6013150__.RAST.CDS.2380 | -
acyl-CoA dehydrogenase (tetradecanoyl-CoA), reversed | H+ + NADH + trans-Tetradec-2-enoyl-CoA → NAD+ + Tetradecanoyl-CoA (n-C14:0CoA) | cytosol | 1.3.8.7, 1.3.8.8 | Acinetobacter_baumannii_6013150__.RAST.CDS.2151 or Acinetobacter_baumannii_6013150__.RAST.CDS.3710 or Acinetobacter_baumannii_6013150__.RAST.CDS.275 or Acinetobacter_baumannii_6013150__.RAST.CDS.330 or Acinetobacter_baumannii_6013150__.RAST.CDS.2100 or Acinetobacter_baumannii_6013150__.RAST.CDS.1069 or Acinetobacter_baumannii_6013150__.RAST.CDS.3007 | -
3-hydroxyacyl-CoA dehydrogenase (3-oxohexadecanoyl-CoA) | 3-oxopalmitoyl-CoA(4-) + H+ + NADH ⇌ (S)-3-Hydroxyhexadecanoyl-CoA + NAD+ | cytosol | 1.1.1.35 | Acinetobacter_baumannii_6013150__.RAST.CDS.1608 and (Acinetobacter_baumannii_6013150__.RAST.CDS.517 or Acinetobacter_baumannii_6013150__.RAST.CDS.1608 or Acinetobacter_baumannii_6013150__.RAST.CDS.2862 or Acinetobacter_baumannii_6013150__.RAST.CDS.2683 or Acinetobacter_baumannii_6013150__.RAST.CDS.1406) | -
3-hydroxyacyl-CoA dehydratase (3-hydroxyhexadecanoyl-CoA) | (S)-3-Hydroxyhexadecanoyl-CoA ⇌ H2O + trans-Hexadec-2-enoyl-CoA | cytosol | 4.2.1.17 | Acinetobacter_baumannii_6013150__.RAST.CDS.2380 or Acinetobacter_baumannii_6013150__.RAST.CDS.2862 or Acinetobacter_baumannii_6013150__.RAST.CDS.2937 or Acinetobacter_baumannii_6013150__.RAST.CDS.1401 or Acinetobacter_baumannii_6013150__.RAST.CDS.748 or Acinetobacter_baumannii_6013150__.RAST.CDS.3851 | -
acyl-CoA dehydrogenase (hexadecanoyl-CoA), irreversible | H+ + trans-Hexadec-2-enoyl-CoA + NADH → NAD+ + Palmitoyl-CoA (n-C16:0CoA) | cytosol | 1.3.8.7, 1.3.8.8 | Acinetobacter_baumannii_6013150__.RAST.CDS.2151 or Acinetobacter_baumannii_6013150__.RAST.CDS.3710 or Acinetobacter_baumannii_6013150__.RAST.CDS.330 or Acinetobacter_baumannii_6013150__.RAST.CDS.275 or Acinetobacter_baumannii_6013150__.RAST.CDS.1069 or Acinetobacter_baumannii_6013150__.RAST.CDS.2100 or Acinetobacter_baumannii_6013150__.RAST.CDS.3007 | -
3-hydroxyadipyl-CoA dehydrogenase (NADH) | (3S)-3-Hydroxyadipyl-CoA + NAD+ → H+ + NADH + 3-Oxoadipyl-CoA | cytosol | 1.1.1.35 | Acinetobacter_baumannii_6013150__.RAST.CDS.1608 and (Acinetobacter_baumannii_6013150__.RAST.CDS.517 or Acinetobacter_baumannii_6013150__.RAST.CDS.1608 or Acinetobacter_baumannii_6013150__.RAST.CDS.2683 or Acinetobacter_baumannii_6013150__.RAST.CDS.2862 or Acinetobacter_baumannii_6013150__.RAST.CDS.1406) | -